A KEGG organism pathway
Organism: Prevotella veroralis (Prokaryotes > Bacteria > Bacteroidota > Prevotella)
Genes are placed on KEGG's reference pathway by orthology. The organism may not use every step.

## Reactions
* Nitrite => Ammonia. Ammonia + 2 H2O + 6 Ferricytochrome c <=> Nitrite + 6 Ferrocytochrome c + 6 H+ (R05712, EC 1.7.2.2). Catalysed by nitrite reductase (cytochrome c-552): nrfA (J5A55_12105); cytochrome c nitrite reductase small subunit: nrfH (J5A55_12110).

The pathway described above: Nitrogen cycle - Prevotella veroralis
KEGG pathway pvf01310
Class: Pathway map
